Chloroalkane and chloroalkene degradation in Thermus thermophilus (strain HB27 / ATCC BAA-163 / DSM 7039)
Subsystem of Path2Models BMID000000140556, a genome-scale metabolic model of Thermus thermophilus (strain HB27 / ATCC BAA-163 / DSM 7039). It holds 8 reactions and 4 genes.
The model assigns no subsystems; reactions are grouped by the KEGG pathway of their KEGG reaction, so a group may be only a fragment of its pathway. Arrows are two-way because the pipeline did not curate directions.

1. R05237, EC 1.2.1.3
   H2O + trans-3-Chloroallyl aldehyde <=> 2 H(+) + 3-chloroacrylate  (intracellular)
   Genes: TTC0513
   KEGG R05237

2. R05238, EC 1.2.1.3
   H2O + cis-3-Chloroallyl aldehyde <=> 2 H(+) + cis-3-Chloroacrylic acid  (intracellular)
   Genes: TTC0513
   KEGG R05238

3. R05351, EC 1.1.1.-
   H(+) + NADH(2-) + acetyl-CoA(4-) <=> CoA + oxirane + NAD(+)  (intracellular)
   Genes: TTC0288
   KEGG R05351

4. trans-3-Chloro-2-propene-1-ol:NAD+ oxidoreductase, EC 1.1.1.1
   H(+) + NADH(2-) + trans-3-Chloroallyl aldehyde <=> 3-chloroprop-2-en-1-ol + NAD(+)  (intracellular)
   Genes: TTC1572
   KEGG R05233

5. cis-3-chloro-2-propene-1-ol:NAD+ oxidoreductase, EC 1.1.1.1
   H(+) + NADH(2-) + cis-3-Chloroallyl aldehyde <=> cis-3-chloroprop-2-en-1-ol + NAD(+)  (intracellular)
   Genes: TTC1572
   KEGG R05234

6. Chloroacetaldehyde:NAD+ oxidoreductase, EC 1.2.1.-, 1.2.1.3
   2 H(+) + NADH(2-) + chloroacetate <=> chloroacetaldehyde + H2O + NAD(+)  (intracellular)
   Genes: TTC0513
   KEGG R05286

7. toluene dioxygenase, EC 1.14.12.11
   4 H(+) + 3 Cl(-) + glyoxylate + NAD(+) <=> H(+) + NADH(2-) + trichloroethene + H2O + dioxygen  (intracellular)
   Genes: TTC1490
   KEGG R09151

8. toluene dioxygenase, EC 1.14.12.11
   5 H(+) + 2 formate + 3 Cl(-) + NAD(+) <=> H(+) + NADH(2-) + trichloroethene + 2 H2O + dioxygen  (intracellular)
   Genes: TTC1490
   KEGG R09152

Genes: TTC0288, TTC1572, TTC0513, TTC1490